Cardiolipin Biosynthesis CL(22:6(4Z,7Z,10Z,13Z,16Z,19Z)/16:1(9Z)/20:3(11Z,14Z,17Z)/16:1(9Z)) (SMP0317273)

Organism: Mus musculus
Category: Metabolite Pathway / Metabolic

Summary
Cardiolipin (CL) is an important component of the inner mitochondrial membrane where it constitutes about 20% of the total lipid composition. It is essential for the optimal function of numerous enzymes that are involved in mitochondrial energy metabolism (Wikipedia). Cardiolipin biosynthesis occurs mainly in the mitochondria, but there also exists an alternative synthesis route for CDP-diacylglycerol that takes place in the endoplasmic reticulum. This second route may supplement this pathway. All membrane-localized enzymes are coloured dark green in the image. First, dihydroxyacetone phosphate (or glycerone phosphate) from glycolysis is used by the cytosolic enzyme glycerol-3-phosphate dehydrogenase [NAD(+)] to synthesize sn-glycerol 3-phosphate. Second, the mitochondrial outer membrane enzyme glycerol-3-phosphate acyltransferase esterifies an acyl-group to the sn-1 position of sn-glycerol 3-phosphate to form 1-acyl-sn-glycerol 3-phosphate (lysophosphatidic acid or LPA). Third, the enzyme 1-acyl-sn-glycerol-3-phosphate acyltransferase converts LPA into phosphatidic acid (PA or 1,2-diacyl-sn-glycerol 3-phosphate) by esterifying an acyl-group to the sn-2 position of the glycerol backbone. PA is then transferred to the inner mitochondrial membrane to continue cardiolipin synthesis. Fourth, magnesium-dependent phosphatidate cytidylyltransferase catalyzes the conversion of PA into CDP-diacylglycerol. Fifth, CDP-diacylglycerol--glycerol-3-phosphate 3-phosphatidyltransferase synthesizes phosphatidylglycerophosphate (PGP). Sixth, phosphatidylglycerophosphatase and protein-tyrosine phosphatase dephosphorylates PGP to form phosphatidylglycerol (PG). Last, cardiolipin synthase catalyzes the synthesis of cardiolipin by transferring a phosphatidyl group from a second CDP-diacylglycerol to PG. It requires a divalent metal cation cofactor.

Proteins
Glycerol-3-phosphate dehydrogenase [NAD(+)], cytoplasmic (Gpd1, P13707); Glycerol-3-phosphate dehydrogenase [NAD(+)], cytoplasmic (Gpd1, Q5DTS5); 1-Acyl-sn-glycerol-3-phosphate acyltransferase epsilon (Agpat5, Q9D1E8); 1-acyl-sn-glycerol-3-phosphate acyltransferase epsilon (Agpat5, Q8CGN6); Phosphatidate cytidylyltransferase 2 (Cds2, Q99L43); Phosphatidate cytidylyltransferase 2 (Cds2, Q6NSU1); CDP-diacylglycerol--glycerol-3-phosphate 3-phosphatidyltransferase, mitochondrial (Pgs1, Q8BHF7); CDP-diacylglycerol--glycerol-3-phosphate 3-phosphatidyltransferase, mitochondrial (Pgs1, Q8R4R7); Phosphatidylglycerophosphatase and protein-tyrosine phosphatase 1 (Ptpmt1, Q66GT5); Phosphatidylglycerophosphatase and protein-tyrosine phosphatase 1 (Ptpmt1, Q9D622); Glycerol-3-phosphate acyltransferase; Cardiolipin synthase

Genes in the diagram
Gpam, Crls1

Metabolites
CDP-DG(22:6(4Z,7Z,10Z,13Z,16Z,19Z)/16:1(9Z)); Coenzyme A; Cytidine monophosphate; Cytidine triphosphate; Dihydroxyacetone phosphate; Docosahexaenoyl-CoA; Glycerol 3-phosphate; Hydrogen Ion; LysoPA(22:6(4Z,7Z,10Z,13Z,16Z,19Z)/0:0); NAD; NADH; PA(22:6(4Z,7Z,10Z,13Z,16Z,19Z)/16:1(9Z)); Palmitoleyl-CoA; PG(16:0/16:0); PGP(22:6(4Z,7Z,10Z,13Z,16Z,19Z)/16:1(9Z)); Phosphate; Pyrophosphate; Water

Reactions among these elements
1. Dihydroxyacetone phosphate + NADH => Glycerol 3-phosphate + NAD; catalysed by Glycerol-3-phosphate dehydrogenase [NAD(+)], cytoplasmic (Gpd1)
2. Docosahexaenoyl-CoA + Glycerol 3-phosphate => Coenzyme A + LysoPA(22:6(4Z,7Z,10Z,13Z,16Z,19Z)/0:0); catalysed by Glycerol-3-phosphate acyltransferase (Gpam)
3. LysoPA(22:6(4Z,7Z,10Z,13Z,16Z,19Z)/0:0) + Palmitoleyl-CoA => PA(22:6(4Z,7Z,10Z,13Z,16Z,19Z)/16:1(9Z)) + Coenzyme A; catalysed by 1-Acyl-sn-glycerol-3-phosphate acyltransferase epsilon (Agpat5)
4. Cytidine triphosphate + PA(22:6(4Z,7Z,10Z,13Z,16Z,19Z)/16:1(9Z)) => Pyrophosphate + CDP-DG(22:6(4Z,7Z,10Z,13Z,16Z,19Z)/16:1(9Z)); catalysed by Phosphatidate cytidylyltransferase 2 (Cds2)
5. CDP-DG(22:6(4Z,7Z,10Z,13Z,16Z,19Z)/16:1(9Z)) + Glycerol 3-phosphate => PGP(22:6(4Z,7Z,10Z,13Z,16Z,19Z)/16:1(9Z)) + Cytidine monophosphate; catalysed by CDP-diacylglycerol--glycerol-3-phosphate 3-phosphatidyltransferase, mitochondrial (Pgs1)

References
PMID 3027100, PMID 3755721, PMID 3015943, PMID 1721057, PMID 16682971, PMID 16141072